# Base excision repair - Campylobacter fetus subsp. venerealis 97/608
KEGG pathway cfx03410
Organism: Campylobacter fetus subsp. venerealis 97/608 (Prokaryotes > Bacteria > Campylobacterota > Campylobacter)
Derived from the reference map by orthology, which does not show that the pathway is active here.
Class: Genetic Information Processing > Replication and repair

[Genes]
nth (CFV97608_0557): endonuclease III [K10773; EC 3.2.2.-, 4.2.99.18]
ung (CFV97608_0114): uracil-DNA glycosylase [K03648; EC 3.2.2.27]
tag (CFV97608_0213): DNA-3-methyladenine glycosylase I, constitutive [K01246; EC 3.2.2.20]
mug (CFV97608_1414): G:T/U mismatch-specific DNA glycosylase [K03649; EC 3.2.2.28]
CFV97608_0592: uracil-DNA glycosylase family protein [K21929; EC 3.2.2.27]
xth (CFV97608_1848): exodeoxyribonuclease III (exonuclease III) [K01142; EC 3.1.11.2]
CFV97608_1683: AP endonuclease [K01151; EC 3.1.21.2]
nfo (CFV97608_1797): endonuclease IV [K01151; EC 3.1.21.2]
recJ (CFV97608_1878): single-stranded DNA-specific exonuclease [K07462; EC 3.1.-.-]
ligA (CFV97608_1164): DNA ligase, NAD-dependent [K01972; EC 6.5.1.2]
